Reactions with no subsystem in an organism or community that the file does not name
Subsystem of W291_S157.asm1 (Gibbons-Lab/2023_cdiff_venturelli), a genome-scale metabolic model of an organism or community that the file does not name. It holds 6 reactions and 1 gene.

- 1,4-Dihydroxy-2-naphthoate + Nicotinamide adenine dinucleotide + All-trans-Octaprenyl diphosphate => 2-Demethylmenaquinone 8 + CO2 + Nicotinamide adenine dinucleotide - reduced + Diphosphate in the cytosol. 1 4 dihydroxy 2 naphthoate octaprenyltransferase, no gene assigned.
- H2O + 4 Porphobilinogen => 4 H+ + Hydroxymethylbilane + 4 Ammonia in the cytosol. Hydroxymethylbilane synthase, no gene assigned.
- H+ + Nicotinamide adenine dinucleotide - reduced + O2 => Hydrogen peroxide + Nicotinamide adenine dinucleotide in the cytosol. NADH oxidase (EC 1.6.3.1, 1.6.3.3), encoded by W291_S157_k141_89_25.
- 4-Methyl-2-oxopentanoate + L-Phenylalanine <=> L-Leucine + Phenylpyruvate in the cytosol. Aromatic amino acid aminotransferase phenylalanine, no gene assigned.
- 0.000223 10-Formyltetrahydrofolate + 0.513689 L-Alanine + 0.000223 S-Adenosyl-L-methionine + 0.295792 L-Arginine + 0.241055 L-Asparagine + 0.241055 L-Aspartate + 54.1248 ATP + 0.005205 Calcium + 0.005205 Chloride + 0.000576 Coenzyme A + 0.0001 Co2+ + 0.133508 CTP + 0.000709 Copper + 0.09158 L-Cysteine + 0.026166 DATP + 0.027017 DCTP + 0.027017 DGTP + 0.026166 DTTP + 0.000223 Flavin adenine dinucleotide oxidized + 0.006715 Fe2+ + 0.007808 Iron (Fe3+) + 0.26316 L-Glutamine + 0.26316 L-Glutamate + 0.612638 Glycine + 0.215096 GTP + 48.6015 H2O + 0.094738 L-Histidine + 0.290529 L-Isoleucine + 0.195193 Potassium + 0.450531 L-Leucine + 0.343161 L-Lysine + 0.153686 L-Methionine + 0.008675 Magnesium + 0.000223 5,10-Methylenetetrahydrofolate + 0.000691 Manganese + 0.0001 Menaquinol 8 + 0.001831 Nicotinamide adenine dinucleotide + 0.000447 Nicotinamide adenine dinucleotide phosphate + 0.185265 L-Phenylalanine + 0.221055 L-Proline + 0.000223 Pyridoxal 5'-phosphate + 0.000223 Riboflavin C17H20N4O6 + 0.215792 L-Serine + 0.004338 Sulfate + 0.000223 5,6,7,8-Tetrahydrofolate + 0.000223 Thiamine diphosphate + 0.253687 L-Threonine + 0.056843 L-Tryptophan + 0.137896 L-Tyrosine + 0.1 Undecaprenyl-diphospho-N-acetylmuramoyl-(N-acetylglucosamine)-L-ala-D-glu-meso-2,6-diaminopimeloyl-D-ala-D-ala + 0.144104 UTP + 0.423162 L-Valine + 0.000341 Zinc => 53.95 ADP + 53.95 H+ + 53.9457 Phosphate + 0.773903 Diphosphate in the cytosol. Biomass reaction, no gene assigned.
- 6 Reduced ferredoxin + 7 H+ + Nitrite => 6 Oxidized ferredoxin + 2 H2O + Ammonia in the cytosol. Ferredoxin-Nitrite Reductase, no gene assigned.